Fatty acid biosynthesis in Cellulophaga lytica DSM 7489
Subsystem of KBase model GCF_000190595.1, a genome-scale metabolic model of Cellulophaga lytica DSM 7489. It holds 29 reactions and 13 genes.
The model file names no subsystems; reactions are grouped by the subsystem or pathway that their identifiers have in BiGG, VMH, KEGG or MetaCyc, so a group may be only a fragment of its pathway.

- ATP + H2CO3 + Holo-[carboxylase] <=> ADP + Phosphate + H+ + Carboxybiotin-carboxyl-carrier protein in the cytosol. biotin-carboxyl-carrier-protein:carbon-dioxide ligase (ADP-forming) (EC 6.3.4.14), encoded by accB [CELLY_RS06370] and accC [CELLY_RS06365]. KEGG R04385.
- NADH + 2 H+ + (2E)-Dodecenoyl-[acp] => NAD + Dodecanoyl-ACP in the cytosol. Dodecanoyl-[acyl-carrier protein]:malonyl-CoA C-acyltransferase(decarboxylating, oxoacyl- and enoyl-reducing) (EC 1.3.1.9, 2.3.1.86), encoded by CELLY_RS16490. KEGG R04724.
- Dodecanoyl-ACP + Malonyl-acyl-carrierprotein- => CO2 + 3-oxotetradecanoyl-acp + ACP in the cytosol. dodecanoyl-[acyl-carrier-protein]:malonyl-[acyl-carrier-protein] C-acyltransferase (decarboxylating) (EC 2.3.1.179, 2.3.1.180, 2.3.1.41), encoded by CELLY_RS10475 and CELLY_RS05195 and CELLY_RS02470 and fabF [CELLY_RS06300] and CELLY_RS06375. KEGG R04726.
- NADP + HMA <=> NADPH + 3-oxotetradecanoyl-acp in the cytosol. (3R)-3-Hydroxytetradecanoyl-[acyl-carrier-protein]:NADP+ oxidoreductase (EC 1.1.1.100, 2.3.1.85, 2.3.1.86), encoded by fabG [CELLY_RS14880] and CELLY_RS07230 and CELLY_RS03620. KEGG R04566.
- CoA + H+ + hexadecanoyl-acp <=> Palmitoyl-CoA + ACP in the cytosol. [Acyl-carrier-protein] acetyltransferase, encoded by fabD [CELLY_RS09560].
- H+ + Malonyl-CoA + ACP <=> CoA + Malonyl-acyl-carrierprotein- in the cytosol. Malonyl-CoA:[acyl-carrier-protein] S-malonyltransferase (EC 2.3.1.39, 2.3.1.85, 2.3.1.86), encoded by fabD [CELLY_RS09560]. KEGG R01626.
- Butyryl-ACP + Malonyl-acyl-carrierprotein- => CO2 + 3-Oxohexanoyl-[acp] + ACP in the cytosol. butyryl-[acyl-carrier protein]:malonyl-[acyl-carrier-protein] C-acyltransferase (decarboxylating) (EC 2.3.1.179, 2.3.1.180, 2.3.1.41), encoded by CELLY_RS10475 and CELLY_RS05195 and CELLY_RS02470 and fabF [CELLY_RS06300] and CELLY_RS06375. KEGG R04952.
- NADP + D-3-Hydroxyhexanoyl-[acp] <=> NADPH + 3-Oxohexanoyl-[acp] in the cytosol. (3R)-3-Hydroxyhexanoyl-[acyl-carrier-protein]:NADP+ oxidoreductase (EC 1.1.1.100, 2.3.1.85, 2.3.1.86), encoded by fabG [CELLY_RS14880] and CELLY_RS07230 and CELLY_RS03620. KEGG R04953.
- Acetyl-CoA + ACP <=> CoA + Acetyl-ACP in the cytosol. acetyl-CoA:[acyl-carrier-protein] S-acetyltransferase (EC 2.3.1.179, 2.3.1.180, 2.3.1.38), encoded by CELLY_RS10475 and CELLY_RS05195 and CELLY_RS02470 and fabF [CELLY_RS06300] and CELLY_RS06375. KEGG R01624.
- Malonyl-acyl-carrierprotein- + Acetyl-ACP => CO2 + Acetoacetyl-ACP + ACP in the cytosol. Acyl-[acyl-carrier-protein]:malonyl-[acyl-carrier-protein] C-acyltransferase (decarboxylating) (EC 2.3.1.179, 2.3.1.180, 2.3.1.41), encoded by CELLY_RS10475 and CELLY_RS05195 and CELLY_RS02470 and fabF [CELLY_RS06300] and CELLY_RS06375. KEGG R04355.
- NADP + (R)-3-Hydroxybutanoyl-[acyl-carrier protein] <=> NADPH + Acetoacetyl-ACP in the cytosol. (3R)-3-Hydroxybutanoyl-[acyl-carrier protein]:NADP+ oxidoreductase (EC 1.1.1.100, 2.3.1.85, 2.3.1.86), encoded by fabG [CELLY_RS14880] and CELLY_RS07230 and CELLY_RS03620. KEGG R04533.
- H2O + 2 NADP + CO2 + Myristoyl-ACP + ACP => 2 NADPH + 2 H+ + Dodecanoyl-ACP + Malonyl-acyl-carrierprotein- in the cytosol. fatty-acyl-ACP synthase (n-C14:0ACP), mitochondrial, no gene assigned.
- H+ + Hexanoyl-ACP + Malonyl-acyl-carrierprotein- => CO2 + 3-oxooctanoyl-acp + ACP in the cytosol. hexanoyl-[acyl-carrier protein]:malonyl-[acyl-carrier-protein] C-acyltransferase (decarboxylating) (EC 2.3.1.179, 2.3.1.180, 2.3.1.41), encoded by CELLY_RS10475 and CELLY_RS05195 and CELLY_RS02470 and fabF [CELLY_RS06300] and CELLY_RS06375. KEGG R04957.
- NADP + (R)-3-Hydroxyoctanoyl-[acyl-carrier protein] <=> NADPH + H+ + 3-oxooctanoyl-acp in the cytosol. (3R)-3-Hydroxyoctanoyl-[acyl-carrier-protein]:NADP+ oxidoreductase (EC 1.1.1.100, 2.3.1.85, 2.3.1.86), encoded by fabG [CELLY_RS14880] and CELLY_RS07230 and CELLY_RS03620. KEGG R04536.
- Decanoyl-ACP + Malonyl-acyl-carrierprotein- => CO2 + 3-oxododecanoyl-acp + ACP in the cytosol. Decanoyl-[acyl-carrier protein]:malonyl-[acyl-carrier-protein] C-acyltransferase (decarboxylating) (EC 2.3.1.179, 2.3.1.180, 2.3.1.41), encoded by CELLY_RS10475 and CELLY_RS05195 and CELLY_RS02470 and fabF [CELLY_RS06300] and CELLY_RS06375. KEGG R04963.
- NADP + D-3-Hydroxydodecanoyl-[acp] <=> NADPH + 3-oxododecanoyl-acp in the cytosol. (3R)-3-Hydroxydodecanoyl-[acyl-carrier-protein]:NADP+ oxidoreductase (EC 1.1.1.100, 2.3.1.85, 2.3.1.86), encoded by fabG [CELLY_RS14880] and CELLY_RS07230 and CELLY_RS03620. KEGG R04964.
- Myristoyl-ACP + Malonyl-acyl-carrierprotein- => CO2 + 3-oxohexadecanoyl-acp + ACP in the cytosol. Tetradecanoyl-[acyl-carrier protein]:malonyl-[acyl-carrier-protein] C-acyltransferase (decarboxylating) (EC 2.3.1.179, 2.3.1.180, 2.3.1.41), encoded by CELLY_RS10475 and CELLY_RS05195 and CELLY_RS02470 and fabF [CELLY_RS06300] and CELLY_RS06375. KEGG R04968.
- NADP + R-3-hydroxypalmitoyl-acyl-carrierprotein- <=> NADPH + 3-oxohexadecanoyl-acp in the cytosol. (3R)-3-Hydroxypalmitoyl-[acyl-carrier-protein]:NADP+ oxidoreductase (EC 1.1.1.100, 2.3.1.85, 2.3.1.86), encoded by fabG [CELLY_RS14880] and CELLY_RS07230 and CELLY_RS03620. KEGG R04543.
- Octanoyl-ACP + Malonyl-acyl-carrierprotein- => CO2 + 3-oxodecanoyl-acp + ACP in the cytosol. Octanoyl-[acyl-carrier protein]:malonyl-[acyl-carrier-protein] C-acyltransferase (decarboxylating) (EC 2.3.1.179, 2.3.1.180, 2.3.1.41), encoded by CELLY_RS10475 and CELLY_RS05195 and CELLY_RS02470 and fabF [CELLY_RS06300] and CELLY_RS06375. KEGG R04960.
- NADP + (R)-3-Hydroxydecanoyl-[acyl-carrier protein] <=> NADPH + H+ + 3-oxodecanoyl-acp in the cytosol. (3R)-3-Hydroxydecanoyl-[acyl-carrier-protein]:NADP+ oxidoreductase (EC 1.1.1.100, 2.3.1.85, 2.3.1.86), encoded by fabG [CELLY_RS14880] and CELLY_RS07230 and CELLY_RS03620. KEGG R04534.
- NADH + 2 H+ + (2E)-Decenoyl-[acp] => NAD + Decanoyl-ACP in the cytosol. Decanoyl-[acyl-carrier protein]:malonyl-CoA C-acyltransferase(decarboxylating, oxoacyl- and enoyl-reducing) (EC 1.3.1.9, 2.3.1.86), encoded by CELLY_RS16490. KEGG R04961.
- NADH + 2 H+ + But-2-enoyl-[acyl-carrier protein] => NAD + Butyryl-ACP in the cytosol. Butyryl-[acyl-carrier protein]:malonyl-CoA C-acyltransferase(decarboxylating, oxoacyl- and enoyl-reducing) (EC 1.3.1.9, 2.3.1.86), encoded by CELLY_RS16490. KEGG R04429.
- NADH + H+ + (2E)-Octadecenoyl-[acp] <=> NAD + Stearoyl-[acyl-carrier protein] in the cytosol. rxn07579 (EC 1.3.1.-, 1.3.1.9), encoded by CELLY_RS16490. KEGG R07765.
- ATP + CoA + hexadecenoate => PPi + AMP + Hexadecenoyl-CoA in the cytosol. fatty-acid--CoA ligase (hexadecenoate), peroxisomal, encoded by CELLY_RS12820.
- NADH + H+ + (2E)-Octenoyl-[acp] => NAD + Octanoyl-ACP in the cytosol. Octanoyl-[acyl-carrier protein]:malonyl-CoA C-acyltransferase(decarboxylating, oxoacyl- and enoyl-reducing) (EC 1.3.1.9, 2.3.1.86), encoded by CELLY_RS16490. KEGG R04958.
- ATP + CoA + Palmitate => PPi + AMP + H+ + Palmitoyl-CoA in the cytosol. Palmitate:CoA ligase (AMP-forming) (EC 6.2.1.3), encoded by CELLY_RS12820. KEGG R01280.
- NADH + H+ + (2E)-Hexadecenoyl-[acp] => NAD + hexadecanoyl-acp in the cytosol. Hexadecanoyl-[acyl-carrier protein]:malonyl-CoA C-acyltransferase(decarboxylating, oxoacyl- and enoyl-reducing) (EC 1.3.1.9, 2.3.1.86), encoded by CELLY_RS16490. KEGG R04969.
- NADH + 2 H+ + (2E)-Tetradecenoyl-[acp] => NAD + Myristoyl-ACP in the cytosol. Tetradecanoyl-[acyl-carrier protein]:malonyl-CoA C-acyltransferase(decarboxylating, oxoacyl- and enoyl-reducing) (EC 1.3.1.9, 2.3.1.86), encoded by CELLY_RS16490. KEGG R04966.
- NADH + H+ + (2E)-Hexenoyl-[acp] => NAD + Hexanoyl-ACP in the cytosol. Hexanoyl-[acyl-carrier protein]:malonyl-CoA C-acyltransferase(decarboxylating, oxoacyl- and enoyl-reducing) (EC 1.3.1.9, 2.3.1.86), encoded by CELLY_RS16490. KEGG R04955.